Polyketide sugar unit biosynthesis in Rickettsia rhipicephali (strain 3-7-female6-CWPP)
Subsystem of Path2Models BMID000000140773, a genome-scale metabolic model of Rickettsia rhipicephali (strain 3-7-female6-CWPP). It holds 1 reaction and 1 gene.
The model assigns no subsystems; reactions are grouped by the KEGG pathway of their KEGG reaction, so a group may be only a fragment of its pathway. Arrows are two-way because the pipeline did not curate directions.

1. dTDP-6-deoxy-L-talose:NADP+ 4-oxidoreductase (MNXR19172_i), EC 1.1.1.133, 1.1.1.134
   H(+) + dTDP-4-dehydro-6-deoxy-L-mannose(2-) + NADPH <-> NADP(+) + dTDP-6-deoxy-beta-L-mannose  (intracellular)
   Genes: MCC_03135